One subsystem of Generated from BioCyc Pathway/Genome Database (bernardnguyen/RetSynth), a genome-scale metabolic model of an organism or community that the file does not name: 9 reactions and 8 genes.

1. RXN-9602
   a 3-amino-8-[(2E)-2,4-dimethyl-5-oxohex-2-enoyl]-5,7-dihydroxy-6-methyl-1,4,5,6-tetrahydronaphthalene-1,4-dione -[PKS-acp] + 5 (S)-methylmalonyl-CoA + malonyl-CoA + 6 NADPH + 12 H+ => a 3-amino-5,7-dihydroxy-6-methyl-8-[(2E,13E,15E)-5,7,9,11-tetrahydroxy-2,4,6,8,10,12,16-heptamethyl-17-oxooctadeca-2,13,15-trienoyl]-1,4,5,6-tetrahydronaphthalene-1,4-dione-[PKS-acp] + 6 coenzyme A + 6 NADP+ + 6 CO2 + 2 H2O  (CCO-CYTOSOL)
   Genes: G-10772 and G-10773 and G-10774 and G-10775 and G-10776

2. RXN-9604
   a 3-amino-5,7-dihydroxy-6-methyl-8-[(2E,13E,15E)-5,7,9,11-tetrahydroxy-2,4,6,8,10,12,16-heptamethyl-17-oxooctadeca-2,13,15-trienoyl]-1,4,5,6-tetrahydronaphthalene-1,4-dione-[PKS-acp] => proansamycin X + a polyketide synthase containing an [acp] domain + H+  (CCO-CYTOSOL)
   Genes: G-10783

3. RXN-9605
   proansamycin X + an oxidized electron acceptor => 34alpha-deoxy-rifamycin W + a reduced electron acceptor  (CCO-CYTOSOL)

4. rxn04803
   27-O-demethyl-25-O-deacetyl-rifamycin S + a reduced electron acceptor => 27-O-demethyl-25-O-deacetyl-rifamycin SV + an oxidized electron acceptor + H+  (CCO-CYTOSOL)

5. rxn07178
   rifamycin W + an oxidized electron acceptor + H+ => rifamycin W hemiacetal + a reduced electron acceptor  (CCO-CYTOSOL)

6. rxn04804
   27-O-demethyl-25-O-deacetyl-rifamycin SV + acetyl-CoA => 27-O-demethyl-rifamycin SV + coenzyme A  (CCO-CYTOSOL)
   Genes: G-10786

7. S-adenosyl-L-methionine(AdoMet):27-O-demethylrifamycin SV, EC 2.1.1.315
   S-adenosyl-L-methionine + 27-O-demethyl-rifamycin SV => S-adenosyl-L-homocysteine + rifamycin SV + H+  (CCO-CYTOSOL)
   Genes: G-10787

8. RXN-9593
   3-amino-5-hydroxybenzoate + ATP + a polyketide synthase containing an [acp] domain => a 1-(3-amino-5-hydroxyphenyl)ethan-1-one -[PKS-acp] + AMP + diphosphate  (CCO-CYTOSOL)
   Genes: G-10772

9. RXN-9594, EC 2.3.1.-
   a 1-(3-amino-5-hydroxyphenyl)ethan-1-one -[PKS-acp] + 2 (S)-methylmalonyl-CoA + malonyl-CoA + NADPH + 4 H+ => a 8-(3-amino-5-hydroxyphenyl)-8-hydroxy-3,7-dimethyloctane-2,4,6-trione -[PKS-acp] + 3 coenzyme A + NADP+ + 3 CO2  (CCO-CYTOSOL)
   Genes: G-10772

Genes: G-10786, G-10772, G-10773, G-10774, G-10775, G-10776, G-10783, G-10787

Subsystem: PWY-5984, PWY-5993